One subsystem of AGORA2 Lactobacillus salivarius NIAS840, a genome-scale metabolic model of Lactobacillus salivarius NIAS840, version 2.01: 3 reactions and 3 genes.
Reactions are grouped by the subsystem they have in other AGORA2 strains.

- N-Formimidoyl-L-glutamate + H2O + H+ => Formamide + L-glutamate in the cytoplasm. formimidoylglutamase (EC 3.5.3.8), encoded by NIAS840_RS05930. MetaNetX MNXR33152.
- H2O + Indole-3-acetamide => indole-3-acetate + Ammonium in the cytoplasm. iad[c] amidohydrolase (EC 3.5.1.4), encoded by NIAS840_RS09920. MetaNetX MNXR81679.
- H2O + N-Formyl-L-aspartate <=> L-aspartate + Formate in the cytoplasm. N-Formyl-L-aspartate amidohydrolase, encoded by NIAS840_RS02485.

Genes: NIAS840_RS05930, NIAS840_RS09920, NIAS840_RS02485

Subsystem: Histidine metabolism